Glutathione metabolism in Clostridioides difficile 630
Subsystem of Clostridioides_difficile_630_SEED_model (csbl/Jenior_CdifficileGENRE_2021), a genome-scale metabolic model of Clostridioides difficile 630. It holds 3 reactions.
The model file names no subsystems; reactions are grouped by the subsystem or pathway that their identifiers have in BiGG, VMH, KEGG or MetaCyc, so a group may be only a fragment of its pathway.

1. glutathione:NADP+ oxidoreductase, EC 1.6.4.2, 1.8.1.7
   NADPH + H+ + Oxidized glutathione -> 2 GSH + NADP  (cytosol_0)
   Genes: unknown gene

2. glutathione gamma glutamylaminopeptidase, EC 2.3.2.2, 3.4.19.13
   H2O + GSH -> Cys-Gly + L-Glutamate  (cytosol_0)
   Genes: unknown gene

3. L cysteinylglycine dipeptidase, EC 3.4.11.1, 3.4.11.2, 3.4.11.23
   Cys-Gly + H2O -> Glycine + L-Cysteine  (cytosol_0)
   Genes: unknown gene